A KEGG organism pathway
Organism: Xanthomonas hortorum (Prokaryotes > Bacteria > other Gammaproteobacteria > Xanthomonas)
Genes are placed on KEGG's reference pathway by orthology. The organism may not use every step.

[Reactions]
O-1-Alk-1-enyl-2-acyl-sn-glycero-3-phosphoethanolamine => 1-(1-Alkenyl)-sn-glycero-3-phosphoethanolamine. O-1-Alk-1-enyl-2-acyl-sn-glycero-3-phosphoethanolamine + H2O <=> 1-(1-Alkenyl)-sn-glycero-3-phosphoethanolamine + Carboxylate (R07379, EC 3.1.1.4). Catalysed by phospholipase A1/A2: XJ27_07680.
O-1-Alk-1-enyl-2-acyl-sn-glycero-3-phosphoethanolamine => 1-Alkenyl-2-acylglycerol. O-1-Alk-1-enyl-2-acyl-sn-glycero-3-phosphoethanolamine + H2O <=> 1-Alkenyl-2-acylglycerol + Ethanolamine phosphate (R07381, EC 3.1.4.3). Catalysed by phospholipase C: XJ27_10310.
1-Radyl-2-acyl-sn-glycero-3-phosphocholine => 1-Organyl-2-lyso-sn-glycero-3-phosphocholine. 1-Radyl-2-acyl-sn-glycero-3-phosphocholine + H2O <=> 1-Organyl-2-lyso-sn-glycero-3-phosphocholine + Carboxylate (R07387, EC 3.1.1.4). Catalysed by phospholipase A1/A2: XJ27_07680.

Name of this pathway: Ether lipid metabolism - Xanthomonas hortorum
KEGG pathway xhr00565
Class: Metabolism > Lipid metabolism
